L_lactis_310 (DriesClose/Validation-PaRMMoSaHN): ubiquinol-8 biosynthesis (eukaryotic)
Organism: an organism or community that the file does not name
4 reactions and 1 gene.

1. rxn03391, EC 2.1.1.201
   S-Adenosyl-L-methionine + 2-Hexaprenyl-6-methoxy-1,4-benzoquinone → H+ + S-Adenosyl-homocysteine + 2-Hexaprenyl-3-methyl-6-methoxy-1,4-benzoquinone  (cytosol)
   Genes: MAHDIM_09405

2. rxn03397_c0, EC 2.1.1.201
   S-Adenosyl-L-methionine + 2-Octaprenyl-6-methoxy-1,4-benzoquinone → H+ + S-Adenosyl-homocysteine + 2-Octaprenyl-3-methyl-6-methoxy-1,4-benzoquinone  (cytosol)
   Genes: MAHDIM_09405

3. 2-Octaprenyl-6-methoxy-benzoquinol methylase, EC 2.1.1.201
   S-Adenosyl-L-methionine + 2-Octaprenyl-6-methoxy-1,4-benzoquinol → H+ + S-Adenosyl-homocysteine + 2-Octaprenyl3-methyl-6-methoxy- 1,4-benzoquinol  (cytosol)
   Genes: MAHDIM_09405

4. R08774, EC 2.1.1.201
   S-Adenosyl-L-methionine + 2-Polyprenyl-6-methoxy-1,4-benzoquinone → H+ + S-Adenosyl-homocysteine + 2-Polyprenyl-3-methyl-6-methoxy-1,4-benzoquinone  (cytosol)
   Genes: MAHDIM_09405